Organism: Homo sapiens
Category: Metabolic

Summary
A triglyceride (TG, triacylglycerol, TAG, or triacylglyceride) is an ester derived from glycerol and three fatty acids. Triglycerides are the main constituents of body fat in humans and other animals, as well as vegetable fat. They are also present in the blood to enable the bidirectional transference of adipose fat and blood glucose from the liver, and are a major component of human skin oils. (Wikipedia) De novo biosynthesis of triglycerides is also known as the phosphatidic acid pathway, and it is mainly associated with the liver and adipose tissue. All membrane-localized enzymes are coloured dark green in the image. First, dihydroxyacetone phosphate (or glycerone phosphate) from glycolysis is used by the cytosolic enzyme glycerol-3-phosphate dehydrogenase [NAD(+)] to synthesize sn-glycerol 3-phosphate. Second, the mitochondrial outer membrane enzyme glycerol-3-phosphate acyltransferase esterifies an acyl-group to the sn-1 position of sn-glycerol 3-phosphate to form 1-acyl-sn-glycerol 3-phosphate (lysophosphatidic acid or LPA). The next three steps are localized to the endoplasmic reticulum membrane. The enzyme 1-acyl-sn-glycerol-3-phosphate acyltransferase converts LPA into phosphatidic acid (1,2-diacyl-sn-glycerol 3-phosphate) by esterifying an acyl-group to the sn-2 position of the glycerol backbone. Next, magnesium-dependent phosphatidate phosphatase catalyzes the conversion of phosphatidic acid into diacylglycerol. Last, the enzyme diacylglycerol O-acyltransferase synthesizes triacylglycerol from diacylglycerol and a fatty acyl-CoA.

Reactions
1. NADH + Dihydroxyacetone phosphate + Hydrogen Ion => NAD + Glycerol 3-phosphate; enzyme: Glycerol-3-phosphate dehydrogenase [NAD(+)], cytoplasmic (GPD1)
2. Tetracosanoyl-CoA + Glycerol 3-phosphate => Coenzyme A + LPA(24:0/0:0); enzyme: Glycerol-3-phosphate acyltransferase 1, mitochondrial (GPAM)
3. Nervonoyl-CoA + LPA(24:0/0:0) => Coenzyme A + PA(24:0/24:1(15Z)); enzyme: 1-acyl-sn-glycerol-3-phosphate acyltransferase alpha (AGPAT1)
4. PA(24:0/24:1(15Z)) + Water => DG(24:0/24:1(15Z)/0:0) + Phosphate; enzyme: Phosphatidate phosphatase LPIN1 (LPIN1)
5. Nervonoyl-CoA + DG(24:0/24:1(15Z)/0:0) => Coenzyme A + TG(24:0/24:1(15Z)/24:1(15Z)); enzyme: Diacylglycerol O-acyltransferase 1 (DGAT1)

Linked pathways
Glycolysis via Dihydroxyacetone phosphate

Proteins
Glycerol-3-phosphate acyltransferase 1, mitochondrial (GPAM, Q9HCL2); Glycerol-3-phosphate dehydrogenase [NAD(+)], cytoplasmic (GPD1, P21695); 1-acyl-sn-glycerol-3-phosphate acyltransferase alpha (AGPAT1, Q99943); Diacylglycerol O-acyltransferase 1 (DGAT1, O75907); Phosphatidate phosphatase LPIN1 (LPIN1, Q14693)

Metabolites
Coenzyme A; DG(24:0/24:1(15Z)/0:0); Dihydroxyacetone phosphate; Glycerol 3-phosphate; Hydrogen Ion; LPA(24:0/0:0); NAD; NADH; Nervonoyl-CoA; PA(24:0/24:1(15Z)); Phosphate; TG(24:0/24:1(15Z)/24:1(15Z)); Tetracosanoyl-CoA; Water

References
PMID 18238778, PMID 21873652, PMID 16214399, PMID 8944226, PMID 24549054, PMID 7772607, PMID 14702039, PMID 17974005

Pathway: De Novo Triacylglycerol Biosynthesis TG(24:0/24:1(15Z)/24:1(15Z)) (SMP0020374, PW021249)